AGORA2 Enterococcus faecalis T18: Purine synthesis
Organism: Enterococcus faecalis T18
11 reactions and 13 genes.

- N6-(1,2-Dicarboxyethyl)-AMP ⇌ AMP + Fumarate in the cytosol. adenylsuccinate lyase (EC 4.3.2.2), encoded by WMY_RS12855.
- (S)-2-[5-Amino-1-(5-phospho-D-ribosyl)imidazole-4-carboxamido]succinate ⇌ 5-Amino-1-(5-Phospho-D-ribosyl)imidazole-4-carboxamide + Fumarate in the cytosol. adenylosuccinate lyase (EC 4.3.2.2), encoded by WMY_RS12855.
- 10-Formyltetrahydrofolate + 5-Amino-1-(5-Phospho-D-ribosyl)imidazole-4-carboxamide ⇌ 5-Formamido-1-(5-phospho-D-ribosyl)imidazole-4-carboxamide + 5,6,7,8-Tetrahydrofolate in the cytosol. Phosphoribosylaminoimidazolecarboxamide Formyltransferase (EC 2.1.2.3), encoded by 1169296.3.1497_12.peg.
- H2O + IMP ⇌ 5-Formamido-1-(5-phospho-D-ribosyl)imidazole-4-carboxamide in the cytosol. IMP Cyclohydrolase (EC 2.1.2.3, 3.5.4.10), encoded by 1169296.3.1497_12.peg.
- L-glutamine + H2O + 5-Phospho-alpha-D-ribose 1-diphosphate → L-glutamate + Diphosphate + 5-Phospho-beta-D-ribosylamine in the cytosol. Glutamine Phosphoribosyldiphosphate Amidotransferase (EC 2.4.2.14), encoded by 1169296.3.1500.peg.
- ATP + Glycine + 5-Phospho-beta-D-ribosylamine → ADP + N1-(5-Phospho-D-ribosyl)glycinamide + H+ + phosphate in the cytosol. phosphoribosylglycinamide synthetase (EC 6.3.4.13), encoded by 1169296.3.1496.peg.
- 10-Formyltetrahydrofolate + N1-(5-Phospho-D-ribosyl)glycinamide → N2-Formyl-N1-(5-phospho-D-ribosyl)glycinamide + H+ + 5,6,7,8-Tetrahydrofolate in the cytosol. phosphoribosylglycinamide formyltransferase, irreversible (EC 2.1.2.2), encoded by 1169296.3.1498_3.peg.
- ATP + N2-Formyl-N1-(5-phospho-D-ribosyl)glycinamide + L-glutamine + H2O → ADP + 2-(Formamido)-N1-(5-phospho-D-ribosyl)acetamidine + L-glutamate + H+ + phosphate in the cytosol. Phosphoribosylformylglycinamidine Synthase (EC 6.3.5.3), encoded by 1169296.3.1501_5.peg or 1169296.3.1502_6.peg or 1169296.3.1503_7.peg.
- ATP + 2-(Formamido)-N1-(5-phospho-D-ribosyl)acetamidine → ADP + 5-amino-1-(5-phospho-D-ribosyl)imidazole + 2 H+ + phosphate in the cytosol. phosphoribosylaminoimidazole synthase (EC 6.3.3.1), encoded by 1169296.3.1499_8.peg.
- 5-amino-1-(5-phospho-D-ribosyl)imidazole + ATP + Bicarbonate → 5-amino-1-(5-phospho-D-ribosyl)imidazole-4-carboxylate + ADP + H+ + phosphate in the cytosol. Phosphoribosylaminoimidazole carboxylase (EC 4.1.1.21), encoded by 1169296.3.1505_9.peg or 1169296.3.1506_22.peg or 1169296.3.1865_15.peg.
- 5-amino-1-(5-phospho-D-ribosyl)imidazole-4-carboxylate + L-aspartate + ATP → (S)-2-[5-Amino-1-(5-phospho-D-ribosyl)imidazole-4-carboxamido]succinate + ADP + H+ + phosphate in the cytosol. phosphoribosylaminoimidazolesuccinocarboxamide synthase (EC 6.3.2.6), encoded by 1169296.3.1504_10.peg.